Purine catabolism in Pseudomonas aeruginosa PAO579
Subsystem of AGORA2 Pseudomonas aeruginosa PAO579, a genome-scale metabolic model of Pseudomonas aeruginosa PAO579, version 2.01. It holds 16 reactions and 31 genes.
Reactions are grouped by the subsystem they have in other AGORA2 strains.

reaction | equation | compartment | EC | gene rule | PMID
5aizc decarboxylase | 5-amino-1-(5-phospho-D-ribosyl)imidazole-4-carboxylate + H+ -> 5-amino-1-(5-phospho-D-ribosyl)imidazole + CO2 | cytoplasm | 4.1.1.21 | (A161_RS55300 and A161_RS55305) or A161_RS55300 or A161_RS55305 | -
5-Hydroxyisourate amidohydrolase | 5-Hydroxyisourate + H2O <-> 5-Hydroxy-2-oxo-4-ureido-2,5-dihydro-1H-imidazole-5-carboxylate + H+ | cytoplasm | - | A161_RS55880 or WP_003097095.1 or A161_RS45570 or WP_003112889.1 or A161_RS30465 | -
Adenosine Deaminase | Adenosine + H2O + H+ -> Inosine + Ammonium | cytoplasm | 3.5.4.4 | A161_RS29195 or WP_003112641.1 | -
Purine-Nucleoside Phosphorylase (Inosine) | Inosine + phosphate <-> Hypoxanthine + alpha-D-Ribose 1-phosphate | cytoplasm | 2.4.2.1, 2.4.2.15 | A161_RS30010 | -
Purine-Nucleoside Phosphorylase (Deoxyinosine) | Deoxyinosine + phosphate <-> 2-Deoxy-D-ribose 1-phosphate + Hypoxanthine | cytoplasm | 2.4.2.1, 2.4.2.4 | A161_RS30010 | -
Purine-Nucleoside Phosphorylase (Deoxyadenosine) | 2-deoxyadenosine + phosphate <-> 2-Deoxy-D-ribose 1-phosphate + Adenine | cytoplasm | 2.4.2.1 | A161_RS30010 | -
Purine-Nucleoside Phosphorylase (Deoxyguanosine) | Deoxyguanosine + phosphate <-> 2-Deoxy-D-ribose 1-phosphate + Guanine | cytoplasm | 2.4.2.1, 2.4.2.4 | A161_RS30010 | -
Guanine Deaminase | Guanine + H2O + H+ -> Ammonium + Xanthine | cytoplasm | 3.5.4.3 | A161_RS36095 or A161_RS29135 or WP_003101232.1 or A161_RS29170 or WP_003114680.1 or A161_RS29195 or WP_003112641.1 | -
xanthine phosphoribosyltransferase | 5-Phospho-alpha-D-ribose 1-diphosphate + Xanthine -> Diphosphate + Xanthosine 5-phosphate | cytoplasm | 2.4.2.22, 2.4.2.8 | A161_RS51285 or WP_003099341.1 or WP_003110452.1 or A161_RS54645 | -
Xanthine:NAD+ Oxidoreductase | H2O + NAD+ + Xanthine -> H+ + NADH + Urate | cytoplasm | 1.17.1.4 | A161_RS38225 or (A161_RS36110 and A161_RS36110 and A161_RS36105) | -
Purine-Nucleoside Phosphorylase (Guanosine) | Guanosine + phosphate <-> Guanine + alpha-D-Ribose 1-phosphate | cytoplasm | 2.4.2.1, 2.4.2.15 | A161_RS30010 | -
adenosine hydrolase | Adenosine + H2O -> Adenine + D-ribose | cytoplasm | 3.2.2.8 | A161_RS29175 or A161_RS30620 or WP_003099900.1 | -
Allantoate amidinohydrolase | allantoate + H2O <-> (-)-Ureidoglycolate + Urea | cytoplasm | 3.5.3.4 | WP_003114681.1 or A161_RS36065 or WP_003113438.1 | -
Ureidoglycine aminohydrolase | H2O + Ureidoglycine <-> Ammonium + (-)-Ureidoglycolate | cytoplasm | 3.5.3.26 | A161_RS29905 or WP_003104504.1 | -
5-Nucleotidase (IMP) | H2O + IMP -> Inosine + phosphate | cytoplasm | 3.1.3.5, 3.1.3.99 | WP_003114659.1 | -
5-Ureido-4-imidazole carboxylate hydrolase | 5-Ureido-4-imidazole carboxylate + H2O + 2 H+ <-> 4-Amino-5-imidazolecarboxylic acid + CO2 + Ammonium | cytoplasm | - | A161_RS29905 or WP_003104504.1 | -

Genes: A161_RS55300, A161_RS55305, A161_RS55880, WP_003097095.1, A161_RS45570, WP_003112889.1, A161_RS30465, A161_RS29195, WP_003112641.1, A161_RS29175, A161_RS30620, WP_003099900.1, WP_003114681.1, A161_RS36065, WP_003113438.1, A161_RS36095, A161_RS29135, WP_003101232.1, A161_RS29170, WP_003114680.1, WP_003114659.1, A161_RS30010, A161_RS29905, WP_003104504.1, A161_RS51285, WP_003099341.1, WP_003110452.1, A161_RS54645, A161_RS38225, A161_RS36110, A161_RS36105